One subsystem of Serinicoccus-marinus (paromita98/RECONSTRUCTION-OF-GENOME-SCALE-METABOLIC-MODEL), a genome-scale metabolic model of Serinicoccus marinus: 6 reactions and 1 gene.

1. GTP 7,8-8,9-dihydrolase, EC 3.5.4.16
   H2O + GTP => 2 H+ + Formate + 7,8-Dihydroneopterin 3'-triphosphate  (cytosol)
   Genes: NZ_CP043808_1_421067_421621
   KEGG R00424; MetaNetX MNXR100453

2. formamidopyrimidine nucleoside triphosphate amidohydrolase, EC 3.5.4.16
   H2O + Formamidopyrimidine nucleoside triphosphate <=> H+ + Formate + 2,5-Diaminopyrimidine nucleoside triphosphate  (cytosol)
   Genes: NZ_CP043808_1_421067_421621
   MetaNetX MNXR105382

3. 2,5-Diaminopyrimidine nucleoside triphosphate mutase, EC 3.5.4.16
   2,5-Diaminopyrimidine nucleoside triphosphate <=> 2,5-Diamino-6-(5'-triphosphoryl-3',4'-trihydroxy-2'-oxopentyl)- amino-4-oxopyrimidine  (cytosol)
   Genes: NZ_CP043808_1_421067_421621
   KEGG R05048; MetaNetX MNXR105383

4. 2-Amino-4-hydroxy-6-(erythro-1,2,3-trihydroxypropyl) dihydropteridine triphosphate hydrolase, EC 3.5.4.16
   2,5-Diamino-6-(5'-triphosphoryl-3',4'-trihydroxy-2'-oxopentyl)- amino-4-oxopyrimidine => H2O + 7,8-Dihydroneopterin 3'-triphosphate  (cytosol)
   Genes: NZ_CP043808_1_421067_421621
   KEGG R04639; MetaNetX MNXR105370

5. GTP 8,9-hydrolase, EC 3.5.4.16
   H2O + GTP => H+ + Formamidopyrimidine nucleoside triphosphate  (cytosol)
   Genes: NZ_CP043808_1_421067_421621
   MetaNetX MNXR105308

6. Guanine aminohydrolase, EC 3.5.4.3
   H2O + H+ + Guanine => NH3 + XAN  (cytosol)
   KEGG R01676; MetaNetX MNXR100464

Subsystem: drosopterin and aurodrosopterin biosynthesis